One subsystem of AGORA2 Streptococcus pneumoniae 7533 05, a genome-scale metabolic model of Streptococcus pneumoniae 7533 05, version 2.01: 11 reactions and 12 genes.

1. 3-deoxy-D-arabino-heptulosonate 7-phosphate synthetase, EC 4.1.2.15
   D-Erythrose 4-phosphate + H2O + Phosphoenolpyruvate → 2-Dehydro-3-deoxy-D-arabino-heptonate 7-phosphate + phosphate  (cytosol)
   Genes: unknown gene and (CN20_RS11005 or CN20_RS11010) and unknown gene

2. 3-dehydroquinate synthase, EC 4.2.3.4
   2-Dehydro-3-deoxy-D-arabino-heptonate 7-phosphate → 3-Dehydroquinate + phosphate  (cytosol)
   Genes: CN20_RS09515

3. 3-dehydroquinate dehydratase, irreversible, EC 4.2.1.10
   3-Dehydroquinate → 3-Dehydroshikimate + H2O  (cytosol)
   Genes: CN20_RS09525

4. shikimate dehydrogenase, EC 1.1.1.25
   3-Dehydroshikimate + H+ + NADPH ⇌ NADP+ + Shikimate  (cytosol)
   Genes: CN20_RS09520

5. shikimate kinase, EC 2.7.1.71
   ATP + Shikimate → ADP + H+ + Shikimate 5-phosphate  (cytosol)
   Genes: 760872.3.1262_1.peg

6. 3-phosphoshikimate 1-carboxyvinyltransferase, EC 2.5.1.19
   Phosphoenolpyruvate + Shikimate 5-phosphate ⇌ 5-O-(1-Carboxyvinyl)-3-phosphoshikimate + phosphate  (cytosol)
   Genes: 760872.3.1263.peg

7. chorismate synthase, EC 4.2.3.5
   5-O-(1-Carboxyvinyl)-3-phosphoshikimate → chorismate + phosphate  (cytosol)
   Genes: 760872.3.1266_9.peg

8. chorismate mutase, EC 5.4.99.5
   chorismate → Prephenate  (cytosol)
   Genes: 760872.3.1235_10.peg

9. L-arogenate:2-oxoglutarate aminotransferase, EC 2.6.1.57
   L-Arogenate + Oxaloacetate ⇌ L-aspartate + Prephenate  (cytosol)
   Genes: 760872.3.1437_21.peg or 760872.3.37_18.peg

10. prephenate dehydratase, EC 4.2.1.51
   H+ + Prephenate → CO2 + H2O + keto-phenylpyruvate  (cytosol)
   Genes: 760872.3.1261_13.peg

11. Phenylalanine Transaminase, EC 2.6.1.1, 2.6.1.42, 2.6.1.5, 2.6.1.57, 2.6.1.58, 2.6.1.9
   2-Oxoglutarate + L-phenylalanine ⇌ L-glutamate + keto-phenylpyruvate  (cytosol)
   Genes: 760872.3.1437_21.peg or 760872.3.37_18.peg

Subsystem: Phenylalanine metabolism